AGORA2 Escherichia coli P0299438 3: Fatty acid oxidation
Organism: Escherichia coli P0299438 3
10 reactions and 7 genes.

1. acetyl-CoA C-acyltransferase (butanoyl-CoA) (r), EC 2.3.1.16
   Acetyl-CoA + Butanoyl-CoA ⇌ 3-Oxohexanoyl-CoA + CoA  (cytosol)
   Genes: (ECP02994383_RS21570 or ECP02994383_RS13310) or (ECP02994383_RS13310 or ECP02994383_RS16010 or ECP02994383_RS21570)
   MetaNetX MNXR343

2. acetyl-CoA C-acyltransferase (hexanoyl-CoA) (r), EC 2.3.1.16
   Acetyl-CoA + Hexanoyl-CoA (n-C6:0CoA) ⇌ 3-Oxooctanoyl-CoA + CoA  (cytosol)
   Genes: ECP02994383_RS21570 or ECP02994383_RS13310
   MetaNetX MNXR344

3. acetyl-CoA C-acyltransferase (octanoyl-CoA) (r), EC 2.3.1.16
   Acetyl-CoA + Octanoyl-CoA (n-C8:0CoA) ⇌ 3-Oxodecanoyl-CoA + CoA  (cytosol)
   Genes: ECP02994383_RS13310 or ECP02994383_RS21570
   MetaNetX MNXR345

4. acetyl-CoA C-acyltransferase (decanoyl-CoA) (r), EC 2.3.1.16
   Acetyl-CoA + Decanoyl-CoA (n-C10:0CoA) ⇌ 3-Oxododecanoyl-CoA + CoA  (cytosol)
   Genes: ECP02994383_RS21570 or ECP02994383_RS13310
   MetaNetX MNXR346

5. acetyl-CoA C-acyltransferase (dodecanoyl-CoA) (r), EC 2.3.1.16
   Acetyl-CoA + Dodecanoyl-CoA (n-C12:0CoA) ⇌ 3-Oxotetradecanoyl-CoA + CoA  (cytosol)
   Genes: ECP02994383_RS21570 or ECP02994383_RS13310
   MetaNetX MNXR347

6. acetyl-CoA C-acyltransferase (tetradecanoyl-CoA) (r), EC 2.3.1.16
   Acetyl-CoA + Tetradecanoyl-CoA (n-C14:0CoA) ⇌ 3-oxopalmitoyl-CoA(4-) + CoA  (cytosol)
   Genes: ECP02994383_RS13310 or ECP02994383_RS21570
   MetaNetX MNXR348

7. Acetyl Coenzyme A Acp Transacylase, EC 2.3.1.38
   acyl carrier protein + Acetyl-CoA ⇌ Acetyl-ACP + CoA  (cytosol)
   Genes: ECP02994383_RS05840 and ECP02994383_RS05860
   MetaNetX MNXR35617

8. Butyrobetainyl-CoA conversion to crotonobetainyl-CoA
   gamma-butyrobetainyl-CoA + NAD+ ⇌ crotonobetainyl-CoA + H+ + NADH  (cytosol)

9. crotonobetainyl-CoA: carnitine CoA transferase, EC 2.8.3.21
   L-Carnitine + crotonobetainyl-CoA ⇌ L-Carnitinyl-CoA + crotonobetaine  (cytosol)
   Genes: ECP02994383_RS00175
   MetaNetX MNXR94174

10. Malonyl Coenzyme A-Acp Transacylase, EC 2.3.1.85
   acyl carrier protein + Malonyl-CoA ⇌ CoA + Malonyl-[acyl-carrier protein]  (cytosol)
   Genes: ECP02994383_RS05845
   MetaNetX MNXR35619

Genes: ECP02994383_RS21570, ECP02994383_RS13310, ECP02994383_RS16010, ECP02994383_RS05840, ECP02994383_RS05860, ECP02994383_RS00175, ECP02994383_RS05845